Butanoate metabolism in Lactobacillus kullabergensis
Subsystem of Lactobacillus_kullabergensis_Biut2GF (mSoraya/microbial_interactions), a genome-scale metabolic model of Lactobacillus kullabergensis. It holds 3 reactions and 1 gene.
The model file names no subsystems; reactions are grouped by the subsystem or pathway that their identifiers have in BiGG, VMH, KEGG or MetaCyc, so a group may be only a fragment of its pathway.

- ATP + Butyrate (n-C4:0) => ADP + Butanoyl phosphate in the cytosol. Butyrate kinase (EC 2.7.2.7), no gene assigned.
- Butanoyl-CoA + Phosphate <=> CoA + Butanoyl phosphate in the cytosol. Phosphate butyryltransferase (EC 2.3.1.19), encoded by WP_045927833.1.
- CO2 + H2O <=> H+ + Bicarbonate in the cytosol. HCO3 equilibration reaction (EC 4.2.1.1), spontaneous (no gene).